Cardiolipin Biosynthesis CL(14:0/18:4(6Z,9Z,12Z,15Z)/18:2(9Z,12Z)/20:5(5Z,8Z,11Z,14Z,17Z)) (SMP0201363, PW203056)

Organism: Homo sapiens
Category: Metabolite Pathway / Metabolic

Summary:
Cardiolipin (CL) is an important component of the inner mitochondrial membrane where it constitutes about 20% of the total lipid composition. It is essential for the optimal function of numerous enzymes that are involved in mitochondrial energy metabolism (Wikipedia). Cardiolipin biosynthesis occurs mainly in the mitochondria, but there also exists an alternative synthesis route for CDP-diacylglycerol that takes place in the endoplasmic reticulum. This second route may supplement this pathway. All membrane-localized enzymes are coloured dark green in the image. First, dihydroxyacetone phosphate (or glycerone phosphate) from glycolysis is used by the cytosolic enzyme glycerol-3-phosphate dehydrogenase [NAD(+)] to synthesize sn-glycerol 3-phosphate. Second, the mitochondrial outer membrane enzyme glycerol-3-phosphate acyltransferase esterifies an acyl-group to the sn-1 position of sn-glycerol 3-phosphate to form 1-acyl-sn-glycerol 3-phosphate (lysophosphatidic acid or LPA). Third, the enzyme 1-acyl-sn-glycerol-3-phosphate acyltransferase converts LPA into phosphatidic acid (PA or 1,2-diacyl-sn-glycerol 3-phosphate) by esterifying an acyl-group to the sn-2 position of the glycerol backbone. PA is then transferred to the inner mitochondrial membrane to continue cardiolipin synthesis. Fourth, magnesium-dependent phosphatidate cytidylyltransferase catalyzes the conversion of PA into CDP-diacylglycerol. Fifth, CDP-diacylglycerol--glycerol-3-phosphate 3-phosphatidyltransferase synthesizes phosphatidylglycerophosphate (PGP). Sixth, phosphatidylglycerophosphatase and protein-tyrosine phosphatase dephosphorylates PGP to form phosphatidylglycerol (PG). Last, cardiolipin synthase catalyzes the synthesis of cardiolipin by transferring a phosphatidyl group from a second CDP-diacylglycerol to PG. It requires a divalent metal cation cofactor.

Reactions among these elements:
1. Dihydroxyacetone phosphate + NADH => Glycerol 3-phosphate + NAD; catalyst: Glycerol-3-phosphate dehydrogenase [NAD(+)], cytoplasmic (GPD1)
2. Tetradecanoyl-CoA  + Glycerol 3-phosphate => Coenzyme A + LysoPA(14:0/0:0); catalyst: Glycerol-3-phosphate acyltransferase (GPAM), glycerol-3-phosphate acyltransferase
3. LysoPA(14:0/0:0) + Stearidonoyl-CoA => Coenzyme A + PA(14:0/18:4(6Z,9Z,12Z,15Z)); catalyst: 1-Acyl-sn-glycerol-3-phosphate acyltransferase epsilon

Proteins:
Glycerol-3-phosphate dehydrogenase [NAD(+)], cytoplasmic (GPD1, P21695); 1-Acyl-sn-glycerol-3-phosphate acyltransferase epsilon (AGPAT5, Q9NUQ2); Phosphatidate cytidylyltransferase 2 (CDS2, O95674); CDP-diacylglycerol--glycerol-3-phosphate 3-phosphatidyltransferase, mitochondrial (PGS1, Q32NB8); Phosphatidylglycerophosphatase and protein-tyrosine phosphatase 1 (PTPMT1, Q8WUK0); Cardiolipin synthase (CRLS1, Q9UJA2); Glycerol-3-phosphate acyltransferase

Genes in the diagram:
GPAM

Metabolites:
CDP-DG(18:2(9Z,12Z)/20:5(5Z,8Z,11Z,14Z,17Z)); Coenzyme A; Cytidine monophosphate; Cytidine triphosphate; Dihydroxyacetone phosphate; Glycerol 3-phosphate; Hydrogen Ion; LysoPA(14:0/0:0); NAD; NADH; PA(14:0/18:4(6Z,9Z,12Z,15Z)); PG(16:0/16:0); Phosphate; Pyrophosphate; Stearidonoyl-CoA; Tetradecanoyl-CoA ; Water

References:
PMID 16678169, PMID 21173190, PMID 22409430, PMID 16460752, PMID 24549054, PMID 7772607, PMID 14702039, PMID 17974005